AGORA 1.03 Desulfovibrio piger ATCC 29098: Biotin metabolism
Organism: Desulfovibrio piger ATCC 29098
5 reactions and 6 genes.

- L-alanine + H+ + Pimeloyl-CoA ⇌ 8-Amino-7-oxononanoate + CO2 + CoA in the cytosol. 8-amino-7-oxononanoate synthase (EC 2.3.1.47), encoded by 411464.8.peg.1664 or 411464.8.peg.1925.
- 8-Amino-7-oxononanoate + S-Adenosyl-L-methionine ⇌ S-Adenosyl-4-methylthio-2-oxobutanoate + 7,8-Diaminononanoate in the cytosol. adenosylmethionine-8-amino-7-oxononanoate transaminase (EC 2.6.1.62), encoded by 411464.8.peg.141.
- Biotinyl-5-AMP + Diphosphate → ATP + Biotin + H+ in the cytosol. biotin-[acetyl-CoA-carboxylase] ligase, irreversible, encoded by 411464.8.peg.1062.
- Holocarboxylase (biotin covalent bound to Lys residue of apoC) + ATP + Bicarbonate → ADP + Carboxybiotin-carboxyl-carrier protein + H+ + phosphate in the cytosol. biotin-carboxyl-carrier-protein:carbon-dioxide ligase (ADP-forming), encoded by 411464.8.peg.1062 and 411464.8.peg.1687.
- S-Adenosyl-L-methionine + Dethiobiotin + Sulfur → Biotin + 5-Deoxyadenosine + H+ + L-methionine in the cytosol. Biotin synthase (EC 2.8.1.6), encoded by 411464.8.peg.140.

Genes: 411464.8.peg.141, 411464.8.peg.1664, 411464.8.peg.1925, 411464.8.peg.1062, 411464.8.peg.1687, 411464.8.peg.140